Escherichia coli W3110 SEED model (ModelSEED/ProjectNotebooks): Arginine Biosynthesis
Organism: Escherichia coli str. K-12 substr. W3110
7 reactions and 7 genes.

reaction | equation | compartment | EC | gene rule | PMID
N2-Acetyl-L-ornithine:2-oxoglutarate aminotransferase | 2-Oxoglutarate + N-Acetylornithine ⇌ L-Glutamate + 2-Acetamido-5-oxopentanoate | cytosol | 2.6.1.11 | peg.3766 | -
Acetyl-CoA:L-glutamate N-acetyltransferase | Acetyl-CoA + L-Glutamate → CoA + H+ + N-Acetyl-L-glutamate | cytosol | 2.3.1.1 | peg.2717 | -
ATP:N-acetyl-L-glutamate 5-phosphotransferase | ATP + H+ + N-Acetyl-L-glutamate ⇌ ADP + n-acetylglutamyl-phosphate | cytosol | 2.7.2.8 | peg.3187 | -
N-Acetyl-L-glutamate-5-semialdehyde:NADP+ 5-oxidoreductase | NADPH + n-acetylglutamyl-phosphate → NADP + Phosphate + 2-Acetamido-5-oxopentanoate | cytosol | 1.2.1.38 | peg.3188 | -
L-Citrulline:L-aspartate ligase (AMP-forming) | ATP + L-Aspartate + Citrulline ⇌ PPi + AMP + L-Argininosuccinate | cytosol | 6.3.4.5 | peg.3052 | -
N-(L-Argininosuccinate) arginie-lyase | L-Argininosuccinate ⇌ L-Arginine + Fumarate | cytosol | 4.3.2.1 | peg.3186 | -
N2-Acetyl-L-ornithine amidohydrolase | H2O + N-Acetylornithine ⇌ Acetate + Ornithine | cytosol | 3.5.1.14 | peg.3189 | -

Genes: peg.3186, peg.3766, peg.2717, peg.3188, peg.3052, peg.3189, peg.3187